aerobic respiration I (cytochrome c) in an organism or community that the file does not name
Subsystem of sf301 (PaulineGHG/aucomana), a genome-scale metabolic model of an organism or community that the file does not name. It holds 3 reactions and 29 genes.

- 4 a reduced c-type cytochrome [extracellular] + 8 H+ [cytosol] + dioxygen [cytosol] -> 4 H+ [extracellular] + 2 H2O [cytosol] + 4 an oxidized c-type cytochrome [extracellular]. putative cytochrome oxidase subunit, encoded by (SF1467) or (SF2465) or (SF2772).
- 5 H+ [cytosol] + a ubiquinone [cytosol] + NADH [cytosol] <-> 4 H+ [extracellular] + NAD+ [cytosol] + an ubiquinol [cytosol]. NADH dehydrogenase I, encoded by (SF2355) or (SF2362) or (SF2359) or (SF2354) or (SF2364) or (SF2360) or (SF2356) or (SF2352) or (SF2361) or (SF2353) or (SF2358) or (SF2357) or (SF2363) or (SF0824) or (SF1098) or (SF1113) or (SF3022).
- a ubiquinone + succinate -> fumarate + an ubiquinol in the cytosol. succinate dehydrogenase, iron sulfur protein, encoded by (SF4311) or (SF4312) or (SF0573) or (SF0574) or (SF0576) or (SF0575) or (SF0109) or (SF4309) or (SF4310).

Genes: SF1467, SF2465, SF2772, SF2355, SF2362, SF2359, SF2354, SF2364, SF2360, SF2356, SF2352, SF2361, SF2353, SF2358, SF2357, SF2363, SF0824, SF1098, SF1113, SF3022, SF4311, SF4312, SF0573, SF0574, SF0576, SF0575, SF0109, SF4309, SF4310